One subsystem of Gut microbiome atlas model msp_0131, a genome-scale metabolic model of Phascolarctobacterium faecium (metagenomic species pangenome msp_0131): 4 reactions.
The model file names no subsystems; reactions are grouped by the subsystem or pathway that their identifiers have in BiGG, VMH, KEGG or MetaCyc, so a group may be only a fragment of its pathway.

1. beta-D-Galactosyl-1,4-beta-D-glucosylceramide galactohydrolase, EC 3.2.1.23
   H2O + LacCer => beta D-Galactose + Glucocerebroside  (cytosol)

2. D-Glucosyl-N-acylsphingosine glucohydrolase, EC 3.2.1.45
   H2O + Glucocerebroside => D-Glucose + Ceramide  (cytosol)

3. Sulfatide sulfohydrolase, EC 3.1.6.1, 3.1.6.8
   H2O + Sulfatide => Sulfate + H+ + Cerebroside  (cytosol)

4. beta-D-Galactosyl-1,4-beta-D-glucosylceramide galactohydrolase, EC 3.2.1.23
   H2O + LacCer => Galactose + Glucocerebroside  (cytosol)

Subsystem: Sphingolipid metabolism